Pathway: Biotin metabolism - Lentilactobacillus buchneri NRRL B-30929
KEGG pathway lbh00780
Organism: Lentilactobacillus buchneri NRRL B-30929 (Prokaryotes > Bacteria > Bacilli > Lentilactobacillus)
Projected from a reference pathway through KEGG orthologs, so not all of it need apply to this organism.
Class: Metabolism > Metabolism of cofactors and vitamins

[Pimeloyl-ACP biosynthesis, BioC-BioH pathway, malonyl-ACP => pimeloyl-ACP (module M00572, partly present)]
1. Malonyl-[acyl-carrier protein] => Malonyl-[acp] methyl ester. Reaction R09543. No gene is listed for this step.
2. Malonyl-[acp] methyl ester => 3-Ketoglutaryl-[acp] methyl ester. Malonyl-[acp] methyl ester + Malonyl-[acyl-carrier protein] <=> 3-Ketoglutaryl-[acp] methyl ester + CO2 + Acyl-carrier protein (R10115, EC 2.3.1.179). Catalysed by 3-oxoacyl-[acyl-carrier-protein] synthase II: Lbuc_1667.
3. 3-Ketoglutaryl-[acp] methyl ester => 3-Hydroxyglutaryl-[acp] methyl ester. 3-Ketoglutaryl-[acp] methyl ester + NADPH + H+ <=> 3-Hydroxyglutaryl-[acp] methyl ester + NADP+ (R10116, EC 1.1.1.100). Catalysed by 3-oxoacyl-[acyl-carrier protein] reductase: Lbuc_1668.
4. 3-Hydroxyglutaryl-[acp] methyl ester => Enoylglutaryl-[acp] methyl ester. 3-Hydroxyglutaryl-[acp] methyl ester <=> Enoylglutaryl-[acp] methyl ester + H2O (R10117, EC 4.2.1.59). Catalysed by 3-hydroxyacyl-[acyl-carrier-protein] dehydratase: Lbuc_1665, Lbuc_1673.
5. Enoylglutaryl-[acp] methyl ester => Glutaryl-[acp] methyl ester. Enoylglutaryl-[acp] methyl ester + NADPH + H+ <=> Glutaryl-[acp] methyl ester + NADP+ (R10118, EC 1.3.1.10). Catalysed by enoyl-[acyl-carrier protein] reductase I: Lbuc_1661.
6. Glutaryl-[acp] methyl ester => 3-Ketopimeloyl-[acp] methyl ester. Glutaryl-[acp] methyl ester + Malonyl-[acyl-carrier protein] <=> 3-Ketopimeloyl-[acp] methyl ester + CO2 + Acyl-carrier protein (R10119, EC 2.3.1.179). Catalysed by 3-oxoacyl-[acyl-carrier-protein] synthase II: Lbuc_1667.
7. 3-Ketopimeloyl-[acp] methyl ester => 3-Hydroxypimeloyl-[acp] methyl ester. 3-Ketopimeloyl-[acp] methyl ester + NADPH + H+ <=> 3-Hydroxypimeloyl-[acp] methyl ester + NADP+ (R10120, EC 1.1.1.100). Catalysed by 3-oxoacyl-[acyl-carrier protein] reductase: Lbuc_1668.
8. 3-Hydroxypimeloyl-[acp] methyl ester => Enoylpimeloyl-[acp] methyl ester. 3-Hydroxypimeloyl-[acp] methyl ester <=> Enoylpimeloyl-[acp] methyl ester + H2O (R10121, EC 4.2.1.59). Catalysed by 3-hydroxyacyl-[acyl-carrier-protein] dehydratase: Lbuc_1665, Lbuc_1673.
9. Enoylpimeloyl-[acp] methyl ester => Pimeloyl-[acyl-carrier protein] methyl ester. Enoylpimeloyl-[acp] methyl ester + NADPH + H+ <=> Pimeloyl-[acyl-carrier protein] methyl ester + NADP+ (R10122, EC 1.3.1.10). Catalysed by enoyl-[acyl-carrier protein] reductase I: Lbuc_1661.
10. Pimeloyl-[acyl-carrier protein] methyl ester => Pimeloyl-[acyl-carrier protein]. Reaction R09725. No gene is listed for this step.

[Further reactions]
  Biotin => Biotinyl-5'-AMP. ATP + Biotin <=> Diphosphate + Biotinyl-5'-AMP (R01074, EC 6.3.4.15). Catalysed by BirA family transcriptional regulator, biotin operon repressor / biotin---[acetyl-CoA-carboxylase] ligase: Lbuc_1660.
  Biotinyl-5'-AMP => Holo-[carboxylase]. Biotinyl-5'-AMP + Apo-[carboxylase] <=> AMP + Holo-[carboxylase] (R05145, EC 6.3.4.15). Catalysed by BirA family transcriptional regulator, biotin operon repressor / biotin---[acetyl-CoA-carboxylase] ligase: Lbuc_1660.
